# Metabolic pathways - Ostreococcus lucimarinus (part 5 of 8)
KEGG pathway olu01100
Organism: Ostreococcus lucimarinus (Eukaryotes > Plants > Green algae > Mamiellophyceae)
Derived from the reference map by orthology, which does not show that the pathway is active here.

[Assimilatory sulfate reduction, sulfate => H2S (module M00176, partly present)]
4) Sulfite <=> Hydrogen sulfide. Hydrogen sulfide + 6 Oxidized ferredoxin + 3 H2O <=> Sulfite + 6 Reduced ferredoxin + 6 H+ (R00859, EC 1.8.7.1). Catalysed by sulfite reductase (ferredoxin): SIR1 (OSTLU_25282).

[N-glycan precursor trimming (module M00073, partly present)]
1) (Glc)3 (GlcNAc)2 (Man)9 (Asn)1 <=> (Glc)2 (GlcNAc)2 (Man)9 (Asn)1. Reaction R05979. No gene is listed for this step.
2) (Glc)2 (GlcNAc)2 (Man)9 (Asn)1 <=> (Glc)1 (GlcNAc)2 (Man)9 (Asn)1. H2O + G00171 <=> D-Glucose + G00010 (R05980, EC 3.2.1.207). Catalysed by mannosyl-oligosaccharide alpha-1,3-glucosidase: OSTLU_429.
3) (Glc)1 (GlcNAc)2 (Man)9 (Asn)1 <=> (GlcNAc)2 (Man)9 (Asn)1. H2O + G00010 <=> D-Glucose + G00011 (R05981, EC 3.2.1.207). Catalysed by mannosyl-oligosaccharide alpha-1,3-glucosidase: OSTLU_429.
4) (GlcNAc)2 (Man)9 (Asn)1 <=> (GlcNAc)2 (Man)8 (Asn)1. Reaction R06722. No gene is listed for this step.
5) (GlcNAc)2 (Man)8 (Asn)1 <=> (GlcNAc)2 (Man)5 (Asn)1. G10694 + 3 H2O <=> G00012 + 3 D-Mannose (R12479, EC 3.2.1.113). Catalysed by mannosyl-oligosaccharide alpha-1,2-mannosidase: OSTLU_1811.

[Molybdenum cofactor biosynthesis, GTP => molybdenum cofactor (module M00880, partly present)]
1) GTP <=> (8S)-3',8-Cyclo-7,8-dihydroguanosine 5'-triphosphate. GTP + S-Adenosyl-L-methionine + Reduced acceptor <=> (8S)-3',8-Cyclo-7,8-dihydroguanosine 5'-triphosphate + 5'-Deoxyadenosine + L-Methionine + Acceptor (R09394, EC 4.1.99.22). Catalysed by GTP 3',8-cyclase: OSTLU_50634.
2) (8S)-3',8-Cyclo-7,8-dihydroguanosine 5'-triphosphate <=> Precursor Z. (8S)-3',8-Cyclo-7,8-dihydroguanosine 5'-triphosphate + H2O <=> Precursor Z + Diphosphate (R11372, EC 4.6.1.17). Catalysed by cyclic pyranopterin monophosphate synthase: cnx3 (OSTLU_119780).
3) Precursor Z <=> Molybdopterin. Precursor Z + 2 Thiocarboxy-[sulfur-carrier protein] <=> Molybdopterin + 2 Sulfur-carrier protein (R09395, EC 2.8.1.12). Catalysed by molybdopterin synthase catalytic subunit: OSTLU_37690.
4) Molybdopterin <=> Adenylated molybdopterin. Reaction R09726. No gene is listed for this step.
5) Adenylated molybdopterin <=> Molybdoenzyme molybdenum cofactor. Reaction R09735. No gene is listed for this step.

[Lutein biosynthesis, plants, lycopene => lutein (module M01040, partly present)]
1) Lycopene <=> delta-Carotene. Reaction R06963. No gene is listed for this step.
2) delta-Carotene <=> alpha-Carotene (R06962, EC 5.5.1.19). Catalysed by lycopene beta-cyclase: OSTLU_43800.
3) alpha-Carotene <=> Zeinoxanthin. alpha-Carotene + 2 Reduced ferredoxin + H+ + Oxygen <=> Zeinoxanthin + 2 Oxidized ferredoxin + H2O (R07530, EC 1.14.15.24, 1.14.-.-). Catalysed by beta-carotene 3-hydroxylase: OSTLU_9013; beta-ring hydroxylase: OSTLU_1824, OSTLU_47300.
4) Zeinoxanthin <=> Lutein. Zeinoxanthin + [Reduced NADPH---hemoprotein reductase] + Oxygen <=> Lutein + [Oxidized NADPH---hemoprotein reductase] + H2O (R07531, EC 1.14.14.158). Catalysed by carotenoid epsilon hydroxylase: OSTLU_33533.

[GABA (gamma-Aminobutyrate) shunt (module M00027, partly present)]
1) L-Glutamate <=> 4-Aminobutanoate. L-Glutamate <=> 4-Aminobutanoate + CO2 (R00261, EC 4.1.1.15). Catalysed by glutamate decarboxylase: OSTLU_36228.
2) 4-Aminobutanoate <=> Succinate semialdehyde. 4-Aminobutanoate + 2-Oxoglutarate <=> Succinate semialdehyde + L-Glutamate (R01648, EC 2.6.1.19). Catalysed by 4-aminobutyrate aminotransferase / (S)-3-amino-2-methylpropionate transaminase: OSTLU_38108.
3) Succinate semialdehyde <=> Succinate. Reaction R00713 or R00714. No gene is listed for this step.

[Ethylene biosynthesis, methionine => ethylene (module M00368, partly present)]
1) L-Methionine <=> S-Adenosyl-L-methionine. Orthophosphate + Diphosphate + S-Adenosyl-L-methionine <=> ATP + L-Methionine + H2O (R00177, EC 2.5.1.6). Catalysed by S-adenosylmethionine synthetase: OSTLU_27381, OSTLU_47517.
2) S-Adenosyl-L-methionine <=> 1-Aminocyclopropane-1-carboxylate. S-Adenosyl-L-methionine <=> 1-Aminocyclopropane-1-carboxylate + 5'-Methylthioadenosine (R00179, EC 4.4.1.14). Catalysed by 1-aminocyclopropane-1-carboxylate synthase: OSTLU_42674.
3) 1-Aminocyclopropane-1-carboxylate <=> Ethylene. Reaction R07214. No gene is listed for this step.

[Inositol phosphate metabolism, Ins(1,3,4)P3 => phytate (module M00132, partly present)]
1) 1D-myo-Inositol 1,3,4-trisphosphate <=> 1D-myo-Inositol 1,3,4,6-tetrakisphosphate. Reaction R03429. No gene is listed for this step.
2) 1D-myo-Inositol 1,3,4,6-tetrakisphosphate <=> 1D-myo-Inositol 1,3,4,5,6-pentakisphosphate. ATP + 1D-myo-Inositol 1,3,4,6-tetrakisphosphate <=> ADP + 1D-myo-Inositol 1,3,4,5,6-pentakisphosphate (R03478, EC 2.7.1.140). Catalysed by inositol-polyphosphate multikinase: OSTLU_28637.
3) 1D-myo-Inositol 1,3,4,5,6-pentakisphosphate <=> Phytic acid. Phytic acid + ADP <=> 1D-myo-Inositol 1,3,4,5,6-pentakisphosphate + ATP (R05202, EC 2.7.1.158). Catalysed by inositol-pentakisphosphate 2-kinase: OSTLU_13884.

[Phosphatidylethanolamine (PE) biosynthesis, ethanolamine => PE (module M00092, partly present)]
1) Ethanolamine <=> Ethanolamine phosphate. ATP + Ethanolamine <=> ADP + Ethanolamine phosphate (R01468, EC 2.7.1.82). Catalysed by ethanolamine kinase: etnK (OSTLU_119491), OSTLU_42574.
2) Ethanolamine phosphate <=> CDP-ethanolamine. CTP + Ethanolamine phosphate <=> Diphosphate + CDP-ethanolamine (R02038, EC 2.7.7.14). Catalysed by ethanolamine-phosphate cytidylyltransferase: OSTLU_33520.
3) CDP-ethanolamine <=> Phosphatidylethanolamine. Reaction R02057. No gene is listed for this step.

[Glycogen degradation, glycogen => glucose-6P (module M00855, partly present)]
1) Starch <=> D-Glucose 1-phosphate. Starch + Orthophosphate <=> Amylose + D-Glucose 1-phosphate (R02111, EC 2.4.1.1). Catalysed by glycogen phosphorylase: OSTLU_14998, OSTLU_25192, OSTLU_44172; 4-alpha-glucanotransferase: OSTLU_44388, OSTLU_44779.
2) D-Glucose 1-phosphate <=> D-Glucose 6-phosphate (R08639, EC 5.4.2.2). Catalysed by phosphoglucomutase: OSTLU_42958.

[Plastoquinone biosynthesis, homogentisate + solanesyl-PP => plastoquinol (module M00933, partly present)]
1) Homogentisate + all-trans-Nonaprenyl diphosphate <=> 2-Methyl-6-solanyl-1,4-benzoquinol. Homogentisate + all-trans-Nonaprenyl diphosphate <=> 2-Methyl-6-solanyl-1,4-benzoquinol + Diphosphate + CO2 (R08782, EC 2.5.1.117). Catalysed by homogentisate solanesyltransferase: OSTLU_32069.
2) 2-Methyl-6-solanyl-1,4-benzoquinol <=> Plastoquinol-9. S-Adenosyl-L-methionine + 2-Methyl-6-solanyl-1,4-benzoquinol <=> S-Adenosyl-L-homocysteine + Plastoquinol-9 (R10709, EC 2.1.1.295). Catalysed by MPBQ/MSBQ methyltransferase: OSTLU_10269, OSTLU_3898.

[GPI-anchor remodeling (module M00983, partly present)]
1) C22970 <=> C22971. C22970 + H2O <=> C22971 + Hexadecanoic acid (R13398, EC 3.-.-.-). Catalysed by GPI inositol-deacylase: OSTLU_29324.
2) C22971 <=> C22963. C22971 + H2O <=> C22963 + Ethanolamine phosphate (R13399, EC 3.1.-.-). Catalysed by ethanolamine phosphate phosphodiesterase: OSTLU_87857.
3) C22963 <=> C22964. Reaction R13394. No gene is listed for this step.
4) C22964 <=> C22965. Reaction R13396. No gene is listed for this step.

[UDP-GlcA biosynthesis, myo-inositol => GlcA => UDP-GlcA (module M00994, partly present)]
1) myo-Inositol <=> D-Glucuronate. Reaction R01184. No gene is listed for this step.
2) D-Glucuronate <=> D-Glucuronate 1-phosphate. ATP + D-Glucuronate <=> ADP + D-Glucuronate 1-phosphate (R01476, EC 2.7.1.43). Catalysed by glucuronokinase: OSTLU_40817.
3) D-Glucuronate 1-phosphate <=> UDP-glucuronate. UTP + D-Glucuronate 1-phosphate <=> Diphosphate + UDP-glucuronate (R01381, EC 2.7.7.64). Catalysed by UDP-sugar pyrophosphorylase: OSTLU_51241, OSTLU_52106.

[Further reactions]
* trans-Hex-2-enoyl-CoA <=> Hexanoyl-CoA. trans-Hex-2-enoyl-CoA + NADPH + H+ <=> Hexanoyl-CoA + NADP+ (R06985, EC 1.3.1.38). Catalysed by mitochondrial enoyl-[acyl-carrier protein] reductase / trans-2-enoyl-CoA reductase: OSTLU_45262, OSTLU_4811.
* trans-Oct-2-enoyl-CoA <=> Octanoyl-CoA. Octanoyl-CoA + NADP+ <=> trans-Oct-2-enoyl-CoA + NADPH + H+ (R03776, EC 1.3.1.38). Catalysed by mitochondrial enoyl-[acyl-carrier protein] reductase / trans-2-enoyl-CoA reductase: OSTLU_45262, OSTLU_4811.
* trans-Dec-2-enoyl-CoA <=> Decanoyl-CoA. Decanoyl-CoA + NADP+ <=> trans-Dec-2-enoyl-CoA + NADPH + H+ (R04753, EC 1.3.1.38). Catalysed by mitochondrial enoyl-[acyl-carrier protein] reductase / trans-2-enoyl-CoA reductase: OSTLU_45262, OSTLU_4811.
* 2-trans-Dodecenoyl-CoA <=> Lauroyl-CoA. Lauroyl-CoA + NADP+ <=> 2-trans-Dodecenoyl-CoA + NADPH + H+ (R03856, EC 1.3.1.38). Catalysed by mitochondrial enoyl-[acyl-carrier protein] reductase / trans-2-enoyl-CoA reductase: OSTLU_45262, OSTLU_4811.
* trans-Tetradec-2-enoyl-CoA <=> Tetradecanoyl-CoA. Tetradecanoyl-CoA + NADP+ <=> trans-Tetradec-2-enoyl-CoA + NADPH + H+ (R03989, EC 1.3.1.38). Catalysed by mitochondrial enoyl-[acyl-carrier protein] reductase / trans-2-enoyl-CoA reductase: OSTLU_45262, OSTLU_4811.
* trans-Hexadec-2-enoyl-CoA <=> Palmitoyl-CoA. Palmitoyl-CoA + NADP+ <=> trans-Hexadec-2-enoyl-CoA + NADPH + H+ (R01278, EC 1.3.1.38). Catalysed by mitochondrial enoyl-[acyl-carrier protein] reductase / trans-2-enoyl-CoA reductase: OSTLU_45262, OSTLU_4811.
* (S)-2,3-Epoxysqualene <=> Cycloartenol (R03200, EC 5.4.99.8). Catalysed by cycloartenol synthase: OSTLU_12302.
* Cycloartenol <=> 24-Methylidenecycloartanol. Cycloartenol + S-Adenosyl-L-methionine <=> 24-Methylidenecycloartanol + S-Adenosyl-L-homocysteine (R07481, EC 2.1.1.41). Catalysed by sterol 24-C-methyltransferase: OSTLU_30710.
* Cycloeucalenol <=> Obtusifoliol (R03775, EC 5.5.1.9). Catalysed by cycloeucalenol cycloisomerase: OSTLU_6401.
* Obtusifoliol <=> 4alpha-Methyl-5alpha-ergosta-8,14,24(28)-trien-3beta-ol. Obtusifoliol + 3 [Reduced NADPH---hemoprotein reductase] + 3 Oxygen <=> 4alpha-Methyl-5alpha-ergosta-8,14,24(28)-trien-3beta-ol + Formate + 3 [Oxidized NADPH---hemoprotein reductase] + 4 H2O (R05731, EC 1.14.14.154). Catalysed by sterol 14alpha-demethylase: OSTLU_43938.
* 4alpha-Methyl-5alpha-ergosta-8,14,24(28)-trien-3beta-ol <=> 4alpha-Methylfecosterol. 4alpha-Methyl-5alpha-ergosta-8,14,24(28)-trien-3beta-ol + NADPH + H+ <=> 4alpha-Methylfecosterol + NADP+ (R07483, EC 1.3.1.70). Catalysed by Delta14-sterol reductase: OSTLU_49215.
* 24-Methylenelophenol <=> 24-Ethylidenelophenol. S-Adenosyl-L-methionine + 24-Methylenelophenol <=> S-Adenosyl-L-homocysteine + 24-Ethylidenelophenol (R05776, EC 2.1.1.143). Catalysed by 24-methylenesterol C-methyltransferase: OSTLU_42420.
* Delta7-Avenasterol <=> 5-Dehydroavenasterol. Delta7-Avenasterol + 2 Ferrocytochrome b5 + Oxygen + 2 H+ <=> 5-Dehydroavenasterol + 2 Ferricytochrome b5 + 2 H2O (R07486, EC 1.14.19.20). Catalysed by Delta7-sterol 5-desaturase: OSTLU_6297.
* Succinate semialdehyde <=> 4-Hydroxybutanoic acid. 4-Hydroxybutanoic acid + NADP+ <=> Succinate semialdehyde + H+ + NADPH (R09281, EC 1.1.1.-). Catalysed by glyoxylate/succinic semialdehyde reductase: OSTLU_45774, OSTLU_50994.
* Lathosterol <=> 7-Dehydrocholesterol. Lathosterol + 2 Ferrocytochrome b5 + Oxygen + 2 H+ <=> 7-Dehydrocholesterol + 2 Ferricytochrome b5 + 2 H2O (R07215, EC 1.14.19.20). Catalysed by Delta7-sterol 5-desaturase: OSTLU_6297.
* OPC8-CoA <=> trans-2-Enoyl-OPC8-CoA. OPC8-CoA + FAD <=> trans-2-Enoyl-OPC8-CoA + FADH2 (R07888, EC 1.3.3.6). Catalysed by acyl-CoA oxidase: OSTLU_13743, OSTLU_26886.
* trans-2-Enoyl-OPC8-CoA => 3-Oxo-OPC8-CoA. 3-Hydroxy-OPC8-CoA <=> trans-2-Enoyl-OPC8-CoA + H2O (R07889, EC 4.2.1.17). Catalysed by enoyl-CoA hydratase/3-hydroxyacyl-CoA dehydrogenase: OSTLU_49128.
* trans-2-Enoyl-OPC8-CoA => 3-Oxo-OPC8-CoA. 3-Hydroxy-OPC8-CoA + NAD+ <=> 3-Oxo-OPC8-CoA + NADH + H+ (R07890, EC 1.1.1.211, 1.1.1.35). Catalysed by enoyl-CoA hydratase/3-hydroxyacyl-CoA dehydrogenase: OSTLU_49128.
* 3-Oxo-OPC8-CoA <=> OPC6-CoA. OPC6-CoA + Acetyl-CoA <=> CoA + 3-Oxo-OPC8-CoA (R07891, EC 2.3.1.16). Catalysed by acetyl-CoA acyltransferase 1: OSTLU_40909.
* OPC6-CoA <=> trans-2-Enoyl-OPC6-CoA. OPC6-CoA + FAD <=> trans-2-Enoyl-OPC6-CoA + FADH2 (R07892, EC 1.3.3.6). Catalysed by acyl-CoA oxidase: OSTLU_13743, OSTLU_26886.
* trans-2-Enoyl-OPC6-CoA => 3-Oxo-OPC6-CoA. 3-Hydroxy-OPC6-CoA <=> trans-2-Enoyl-OPC6-CoA + H2O (R07893, EC 4.2.1.17). Catalysed by enoyl-CoA hydratase/3-hydroxyacyl-CoA dehydrogenase: OSTLU_49128.
* trans-2-Enoyl-OPC6-CoA => 3-Oxo-OPC6-CoA. 3-Hydroxy-OPC6-CoA + NAD+ <=> 3-Oxo-OPC6-CoA + NADH + H+ (R07894, EC 1.1.1.211, 1.1.1.35). Catalysed by enoyl-CoA hydratase/3-hydroxyacyl-CoA dehydrogenase: OSTLU_49128.
* 3-Oxo-OPC6-CoA <=> OPC4-CoA. OPC4-CoA + Acetyl-CoA <=> CoA + 3-Oxo-OPC6-CoA (R07895, EC 2.3.1.16). Catalysed by acetyl-CoA acyltransferase 1: OSTLU_40909.
* OPC4-CoA <=> trans-2-Enoyl-OPC4-CoA. OPC4-CoA + FAD <=> trans-2-Enoyl-OPC4-CoA + FADH2 (R07896, EC 1.3.3.6). Catalysed by acyl-CoA oxidase: OSTLU_13743, OSTLU_26886.
* trans-2-Enoyl-OPC4-CoA => 3-Oxo-OPC4-CoA. 3-Hydroxy-OPC4-CoA <=> trans-2-Enoyl-OPC4-CoA + H2O (R07897, EC 4.2.1.17). Catalysed by enoyl-CoA hydratase/3-hydroxyacyl-CoA dehydrogenase: OSTLU_49128.
* trans-2-Enoyl-OPC4-CoA => 3-Oxo-OPC4-CoA. 3-Hydroxy-OPC4-CoA + NAD+ <=> 3-Oxo-OPC4-CoA + NADH + H+ (R07898, EC 1.1.1.211, 1.1.1.35). Catalysed by enoyl-CoA hydratase/3-hydroxyacyl-CoA dehydrogenase: OSTLU_49128.
* 3-Oxo-OPC4-CoA <=> (+)-7-Isojasmonic acid CoA. (+)-7-Isojasmonic acid CoA + Acetyl-CoA <=> CoA + 3-Oxo-OPC4-CoA (R07899, EC 2.3.1.16). Catalysed by acetyl-CoA acyltransferase 1: OSTLU_40909.
* Pyruvate <=> Oxaloacetate. ATP + Pyruvate + HCO3- <=> ADP + Orthophosphate + Oxaloacetate (R00344, EC 6.4.1.1). Catalysed by pyruvate carboxylase: OSTLU_32964.
* S-Adenosylmethioninamine <=> 5'-Methylthioadenosine. S-Adenosylmethioninamine + Putrescine <=> 5'-Methylthioadenosine + Spermidine (R01920, EC 2.5.1.16). Catalysed by spermidine synthase: SPD1 (OSTLU_26437), SPD2 (OSTLU_40897).
* 5'-Methylthioadenosine <=> 5-Methylthio-D-ribose. 5'-Methylthioadenosine + H2O <=> Adenine + 5-Methylthio-D-ribose (R01401, EC 3.2.2.16). Catalysed by 5'-methylthioadenosine nucleosidase: OSTLU_26221.
* 5-Methylthio-D-ribose <=> S-Methyl-5-thio-D-ribose 1-phosphate. ATP + 5-Methylthio-D-ribose <=> ADP + S-Methyl-5-thio-D-ribose 1-phosphate (R04143, EC 2.7.1.100). Catalysed by 5-methylthioribose kinase: OSTLU_3520.
* S-Methyl-5-thio-D-ribose 1-phosphate <=> S-Methyl-5-thio-D-ribulose 1-phosphate (R04420, EC 5.3.1.23). Catalysed by methylthioribose-1-phosphate isomerase: OSTLU_35743.
* 4-Methylthio-2-oxobutanoic acid <=> L-Methionine. 4-Methylthio-2-oxobutanoic acid + L-Glutamate <=> L-Methionine + 2-Oxoglutarate (R07396, EC 2.6.1.5). Catalysed by tyrosine aminotransferase: OSTLU_3820.
* Isopentenyl phosphate <=> Isopentenyl diphosphate. ATP + Isopentenyl phosphate <=> ADP + Isopentenyl diphosphate (R10093, EC 2.7.4.26). Catalysed by isopentenyl phosphate kinase: OSTLU_92808.
* 2-Succinylbenzoate <=> 2-Succinylbenzoyl-CoA. ATP + 2-Succinylbenzoate + CoA <=> AMP + Diphosphate + 2-Succinylbenzoyl-CoA (R04030, EC 6.2.1.26). Catalysed by o-succinylbenzoate---CoA ligase: OSTLU_29237.
* 2-Succinylbenzoyl-CoA <=> 1,4-Dihydroxy-2-naphthoyl-CoA. 2-Succinylbenzoyl-CoA <=> 1,4-Dihydroxy-2-naphthoyl-CoA + H2O (R07263, EC 4.1.3.36). Catalysed by naphthoate synthase: OSTLU_40076.
* 2-Carboxy-1,4-naphthoquinone + Phytyl diphosphate <=> 2-Phytyl-1,4-naphthoquinone. Phytyl diphosphate + 2-Carboxy-1,4-naphthoquinone <=> 2-Phytyl-1,4-naphthoquinone + Diphosphate + CO2 (R12255, EC 2.5.1.130). Catalysed by 2-carboxy-1,4-naphthoquinone phytyltransferase: OSTLU_6184.
* 2-Phytyl-1,4-naphthoquinone <=> Demethylphylloquinol. 2-Phytyl-1,4-naphthoquinone + NADPH + H+ <=> Demethylphylloquinol + NADP+ (R11061, EC 1.6.5.12). Catalysed by demethylphylloquinone reductase: OSTLU_36839.
* Demethylphylloquinol <=> Phylloquinol. Demethylphylloquinol + S-Adenosyl-L-methionine <=> Phylloquinol + S-Adenosyl-L-homocysteine (R04994, EC 2.1.1.329). Catalysed by demethylphylloquinol methyltransferase: OSTLU_12765.
* UDP-3-O-(3-hydroxytetradecanoyl)-N-acetylglucosamine <=> UDP-3-O-(3-hydroxytetradecanoyl)-D-glucosamine. UDP-3-O-(3-hydroxytetradecanoyl)-N-acetylglucosamine + H2O <=> UDP-3-O-(3-hydroxytetradecanoyl)-D-glucosamine + Acetate (R04587, EC 3.5.1.108). Catalysed by UDP-3-O-[3-hydroxymyristoyl] N-acetylglucosamine deacetylase: OSTLU_10320.
* 4-Amino-5-hydroxymethyl-2-methylpyrimidine diphosphate + 2-(2-Carboxy-4-methylthiazol-5-yl)ethyl phosphate <=> Thiamin monophosphate. 4-Amino-5-hydroxymethyl-2-methylpyrimidine diphosphate + 2-(2-Carboxy-4-methylthiazol-5-yl)ethyl phosphate <=> Thiamin monophosphate + Diphosphate + CO2 (R10712, EC 2.5.1.3). Catalysed by hydroxymethylpyrimidine kinase / phosphomethylpyrimidine kinase / thiamine-phosphate diphosphorylase: OSTLU_17535.
* 4-Hydroxybenzoate + all-trans-Polyprenyl diphosphate <=> 4-Hydroxy-3-polyprenylbenzoate. all-trans-Polyprenyl diphosphate + 4-Hydroxybenzoate <=> 4-Hydroxy-3-polyprenylbenzoate + Diphosphate (R05000, EC 2.5.1.39). Catalysed by 4-hydroxybenzoate polyprenyltransferase: OSTLU_43450.
* 2-Methoxy-6-all-trans-polyprenyl-1,4-benzoquinol <=> 5-Methoxy-2-methyl-3-(all-trans-polyprenyl)benzene-1,4-diol. S-Adenosyl-L-methionine + 2-Methoxy-6-all-trans-polyprenyl-1,4-benzoquinol <=> S-Adenosyl-L-homocysteine + 5-Methoxy-2-methyl-3-(all-trans-polyprenyl)benzene-1,4-diol (R09737, EC 2.1.1.201). Catalysed by 2-methoxy-6-polyprenyl-1,4-benzoquinol methylase: OSTLU_39585.
* D-Glucuronate <=> L-Gulonate. L-Gulonate + NADP+ <=> D-Glucuronate + NADPH + H+ (R01481, EC 1.1.1.2). Catalysed by alcohol dehydrogenase (NADP+): OSTLU_28670, OSTLU_5598.
* Cob(II)yrinate a,c diamide <=> Adenosyl cobyrinate a,c diamide. 2 ATP + 2 Cob(II)yrinate a,c diamide + [Reduced NADPH---hemoprotein reductase] <=> 2 Triphosphate + 2 Adenosyl cobyrinate a,c diamide + [Oxidized NADPH---hemoprotein reductase] (R12184, EC 2.5.1.17). Catalysed by cob(I)alamin adenosyltransferase: OSTLU_43645.
* L-Kynurenine <=> 3-Hydroxy-L-kynurenine. L-Kynurenine + Oxygen + NADPH + H+ <=> 3-Hydroxy-L-kynurenine + NADP+ + H2O (R01960, EC 1.14.13.9). Catalysed by kynurenine 3-monooxygenase: OSTLU_87050.
* (Z)-But-2-ene-1,2,3-tricarboxylate <=> (2S,3R)-3-Hydroxybutane-1,2,3-tricarboxylate. (2S,3R)-3-Hydroxybutane-1,2,3-tricarboxylate <=> (Z)-But-2-ene-1,2,3-tricarboxylate + H2O (R04425, EC 4.2.1.99). Catalysed by aconitate hydratase 2 / 2-methylisocitrate dehydratase: acnB.
* 4-Hydroxy-3-polyprenylbenzoate <=> 3,4-Dihydroxy-5-polyprenylbenzoate. 4-Hydroxy-3-polyprenylbenzoate + 2 Reduced [2Fe-2S] ferredoxin + Oxygen + 2 H+ <=> 3,4-Dihydroxy-5-polyprenylbenzoate + 2 Oxidized [2Fe-2S] ferredoxin + H2O (R08770, EC 1.14.15.45). Catalysed by 4-hydroxy-3-polyprenylbenzoate 5-hydroxylase / 2-methoxy-6-polyprenylphenol 4-hydroxylase: OSTLU_88383.
* 3-Methoxy-4-hydroxy-5-polyprenylbenzoate <=> 2-Polyprenyl-6-methoxyphenol. 3-Methoxy-4-hydroxy-5-polyprenylbenzoate <=> 2-Polyprenyl-6-methoxyphenol + CO2 (R08772, EC 4.1.1.130). Catalysed by 4-hydroxy-3-methoxy-5-polyprenylbenzoate decarboxylase: coq4 (OSTLU_119511).
* L-Leucine <=> 4-Methyl-2-oxopentanoate. L-Leucine + 2-Oxoglutarate <=> 4-Methyl-2-oxopentanoate + L-Glutamate (R01090, EC 2.6.1.42). Catalysed by branched-chain amino acid aminotransferase: OSTLU_31397, OSTLU_33086.
* 3-Methylbutanoyl-CoA <=> 3-Methylcrotonyl-CoA. 3-Methylbutanoyl-CoA + FAD <=> 3-Methylcrotonyl-CoA + FADH2 (R04095, EC 1.3.8.7). Catalysed by acyl-CoA dehydrogenase: OSTLU_40224.
* N-Acetyl-L-citrulline <=> L-Citrulline. N-Acetyl-L-citrulline + H2O <=> Acetate + L-Citrulline (R09107, EC 3.5.1.16). Catalysed by acetylornithine deacetylase: OSTLU_29911.
* Indoleglycerol phosphate <=> Indole. Indoleglycerol phosphate <=> Indole + D-Glyceraldehyde 3-phosphate (R02340, EC 4.2.1.20). Catalysed by tryptophan synthase alpha chain: OSTLU_49484; tryptophan synthase beta chain: OSTLU_32688.
* (R)-4'-Phosphopantothenoyl-L-cysteine <=> Pantetheine 4'-phosphate. (R)-4'-Phosphopantothenoyl-L-cysteine <=> Pantetheine 4'-phosphate + CO2 (R03269, EC 4.1.1.36). Catalysed by phosphopantothenoylcysteine decarboxylase: OSTLU_14967.
* Pantetheine 4'-phosphate <=> Dephospho-CoA. ATP + Pantetheine 4'-phosphate <=> Diphosphate + Dephospho-CoA (R03035, EC 2.7.7.3). Catalysed by pantetheine-phosphate adenylyltransferase: OSTLU_27765.
* Acetate <=> Acetyl-CoA. ATP + Acetate + CoA <=> AMP + Diphosphate + Acetyl-CoA (R00235, EC 6.2.1.1). Catalysed by acetyl-CoA synthetase: OSTLU_14601, OSTLU_44757.
* Formate + Tetrahydrofolate <=> 10-Formyltetrahydrofolate. Tetrahydrofolate + Formate + ATP <=> ADP + Orthophosphate + 10-Formyltetrahydrofolate (R00943, EC 6.3.4.3). Catalysed by formate--tetrahydrofolate ligase: OSTLU_28303.
* 2-Oxo-3-hydroxy-4-phosphobutanoate <=> O-Phospho-4-hydroxy-L-threonine. O-Phospho-4-hydroxy-L-threonine + 2-Oxoglutarate <=> 2-Oxo-3-hydroxy-4-phosphobutanoate + L-Glutamate (R05085, EC 2.6.1.52). Catalysed by phosphoserine aminotransferase: OSTLU_12357.
* Pyridoxine phosphate <=> Pyridoxal phosphate. Pyridoxine phosphate + Oxygen <=> Hydrogen peroxide + Pyridoxal phosphate (R00278, EC 1.4.3.5). Catalysed by pyridoxamine 5'-phosphate oxidase: OSTLU_41681.
* D-Glyceraldehyde 3-phosphate <=> 3-Phospho-D-glycerate. D-Glyceraldehyde 3-phosphate + NADP+ + H2O <=> 3-Phospho-D-glycerate + NADPH + H+ (R01058, EC 1.2.1.9). Catalysed by glyceraldehyde-3-phosphate dehydrogenase (NADP+): OSTLU_12614.
* AMP <=> IMP. AMP + H2O <=> IMP + Ammonia (R00181, EC 3.5.4.6). Catalysed by AMP deaminase: OSTLU_35795.
* IMP <=> Inosine. IMP + H2O <=> Inosine + Orthophosphate (R01126, EC 3.1.3.99, 3.1.3.-). Catalysed by IMP and pyridine-specific 5'-nucleotidase: OSTLU_4044.
* Thiamin monophosphate <=> Thiamine. Thiamin monophosphate + H2O <=> Thiamine + Orthophosphate (R02135, EC 3.1.3.100). Catalysed by ribosome biogenesis GTPase / thiamine phosphate phosphatase: OSTLU_16978.
* Thiamine <=> Thiamin diphosphate. ATP + Thiamine <=> AMP + Thiamin diphosphate (R00619, EC 2.7.6.2). Catalysed by thiamine pyrophosphokinase: OSTLU_12109.
* 2-trans,6-trans-Farnesal <=> Farnesoic acid. 2-trans,6-trans-Farnesal + NAD+ + H2O <=> Farnesoic acid + NADH + H+ (R08146, EC 1.2.1.3). Catalysed by aldehyde dehydrogenase (NAD+): OSTLU_13873.
* Carbamoyl phosphate <=> N-Carbamoyl-L-aspartate. Carbamoyl phosphate + L-Aspartate <=> Orthophosphate + N-Carbamoyl-L-aspartate (R01397, EC 2.1.3.2). Catalysed by aspartate carbamoyltransferase catalytic subunit: PYR2 (OSTLU_19816).
* (S)-Dihydroorotate <=> Orotate. (S)-Dihydroorotate + Quinone <=> Orotate + Hydroquinone (R01868, EC 1.3.5.2). Catalysed by dihydroorotate dehydrogenase: PYR4 (OSTLU_13090).
* Orotate + 5-Phospho-alpha-D-ribose 1-diphosphate <=> Orotidine 5'-phosphate. Orotidine 5'-phosphate + Diphosphate <=> Orotate + 5-Phospho-alpha-D-ribose 1-diphosphate (R01870, EC 2.4.2.10). Catalysed by uridine monophosphate synthetase: PYR5 (OSTLU_19418).
* Orotidine 5'-phosphate <=> UMP. Orotidine 5'-phosphate <=> UMP + CO2 (R00965, EC 4.1.1.23). Catalysed by uridine monophosphate synthetase: PYR5.
* Starch <=> Maltodextrin. Starch + n H2O <=> (n+1) Maltodextrin (R11261, EC 3.2.1.68). Catalysed by isoamylase: OSTLU_19757, OSTLU_30244, OSTLU_43578.
* L-Threonine <=> 2-Oxobutanoate. L-Threonine <=> 2-Oxobutanoate + Ammonia (R00996, EC 4.3.1.19). Catalysed by threonine dehydratase: OSTLU_31740, OSTLU_39224; L-serine/L-threonine ammonia-lyase: OSTLU_5354.
* N-Acetylneuraminate 9-phosphate <=> N-Acetylneuraminate. N-Acetylneuraminate 9-phosphate + H2O <=> N-Acetylneuraminate + Orthophosphate (R01805, EC 3.1.3.29). Catalysed by N-acylneuraminate-9-phosphatase: OSTLU_92236.
* (2R)-3-Sulfolactate <=> 3-Sulfopyruvate. (2R)-3-Sulfolactate + NAD+ <=> 3-Sulfopyruvate + NADH + H+ (R07136, EC 1.1.1.37). Catalysed by malate dehydrogenase: OSTLU_87414; malate dehydrogenase: OSTLU_12282, OSTLU_24671, OSTLU_32875.
* L-Tyrosine <=> 3-(4-Hydroxyphenyl)pyruvate. L-Tyrosine + 2-Oxoglutarate <=> 3-(4-Hydroxyphenyl)pyruvate + L-Glutamate (R00734, EC 2.6.1.1, 2.6.1.5, 2.6.1.9). Catalysed by tyrosine aminotransferase: OSTLU_3820; histidinol-phosphate aminotransferase: his8; aspartate aminotransferase, mitochondrial: OSTLU_31597; bifunctional aspartate aminotransferase and glutamate/aspartate-prephenate aminotransferase: OSTLU_89248.
* 3-(4-Hydroxyphenyl)pyruvate <=> Homogentisate. 3-(4-Hydroxyphenyl)pyruvate + Oxygen <=> Homogentisate + CO2 (R02521, EC 1.13.11.27). Catalysed by 4-hydroxyphenylpyruvate dioxygenase: OSTLU_45212.
* Propanoyl-CoA <=> Propenoyl-CoA. Propanoyl-CoA + Oxygen <=> Propenoyl-CoA + Hydrogen peroxide (R12356, EC 1.3.3.6). Catalysed by acyl-CoA oxidase: OSTLU_13743, OSTLU_26886.
* O-Phospho-L-homoserine <=> L-Threonine. O-Phospho-L-homoserine + H2O <=> L-Threonine + Orthophosphate (R01466, EC 4.2.3.1). Catalysed by threonine synthase: OSTLU_37018.
* D-4'-Phosphopantothenate <=> (R)-4'-Phosphopantothenoyl-L-cysteine. ATP + D-4'-Phosphopantothenate + L-Cysteine <=> AMP + Diphosphate + (R)-4'-Phosphopantothenoyl-L-cysteine (R04230, EC 6.3.2.51). Catalysed by phosphopantothenate---cysteine ligase (ATP): OSTLU_6578.
* Palmitoyl-CoA <=> 3-Dehydrosphinganine. Palmitoyl-CoA + L-Serine <=> 3-Dehydrosphinganine + CoA + CO2 (R01281, EC 2.3.1.50). Catalysed by serine palmitoyltransferase: OSTLU_40144, OSTLU_40179.
* L-Serine <=> Pyruvate. L-Serine <=> Pyruvate + Ammonia (R00220, EC 4.3.1.17, 4.3.1.19). Catalysed by threonine dehydratase: OSTLU_31740, OSTLU_39224; L-serine/L-threonine ammonia-lyase: OSTLU_5354.
* 3-Aminopropanal <=> beta-Alanine. 3-Aminopropanal + NAD+ + H2O <=> beta-Alanine + NADH + H+ (R00904, EC 1.2.1.3). Catalysed by aldehyde dehydrogenase (NAD+): OSTLU_13873.
* 8-Amino-7-(carboxyamino)nonanoate <=> Dethiobiotin. 8-Amino-7-(carboxyamino)nonanoate + ATP <=> Dethiobiotin + ADP + Orthophosphate (R12934, EC 6.3.3.3). Catalysed by bifunctional dethiobiotin synthetase / spermidine---8-amino-7-oxononanoate transaminase: OSTLU_591, OSTLU_597.
* dTDP-glucose <=> dTDP-4-oxo-6-deoxy-D-glucose. dTDP-glucose <=> dTDP-4-oxo-6-deoxy-D-glucose + H2O (R06513, EC 4.2.1.46). Catalysed by dTDP-glucose 4,6-dehydratase: OSTLU_33729.
* N-Acetyl-alpha-D-galactosamine 1-phosphate <=> UDP-N-acetyl-D-galactosamine. UTP + N-Acetyl-alpha-D-galactosamine 1-phosphate <=> Diphosphate + UDP-N-acetyl-D-galactosamine (R10183, EC 2.7.7.83). Catalysed by UDP-N-acetylglucosamine/UDP-N-acetylgalactosamine diphosphorylase: OSTLU_26644.
* Testosterone <=> Dihydrotestosterone. Dihydrotestosterone + NADP+ <=> Testosterone + NADPH + H+ (R02497, EC 1.3.1.22). Catalysed by 3-oxo-5-alpha-steroid 4-dehydrogenase 3 / polyprenol reductase: OSTLU_26674.
* S-Adenosyl-L-homocysteine <=> L-Homocysteine. S-Adenosyl-L-homocysteine + H2O <=> Adenosine + L-Homocysteine (R00192, EC 3.13.2.1). Catalysed by adenosylhomocysteinase: OSTLU_34856.
* 1D-myo-Inositol 3-phosphate <=> myo-Inositol. 1D-myo-Inositol 3-phosphate + H2O <=> myo-Inositol + Orthophosphate (R01187, EC 3.1.3.25). Catalysed by myo-inositol-1(or 4)-monophosphatase: OSTLU_27588; inositol-phosphate phosphatase / L-galactose 1-phosphate phosphatase: OSTLU_38679; inositol-phosphate phosphatase / L-galactose 1-phosphate phosphatase / histidinol-phosphatase: OSTLU_31726.
* N4-Acetylaminobutanal <=> 4-Acetamidobutanoate. N4-Acetylaminobutanal + NAD+ + H2O <=> 4-Acetamidobutanoate + NADH + H+ (R05050, EC 1.2.1.3). Catalysed by aldehyde dehydrogenase (NAD+): OSTLU_13873.
* D-Arabinose 5-phosphate <=> 3-Deoxy-D-manno-octulosonate 8-phosphate. 3-Deoxy-D-manno-octulosonate 8-phosphate + Orthophosphate <=> Phosphoenolpyruvate + D-Arabinose 5-phosphate + H2O (R03254, EC 2.5.1.55). Catalysed by 2-dehydro-3-deoxyphosphooctonate aldolase (KDO 8-P synthase): OSTLU_31103.
* Serotonin <=> N-Acetylserotonin. Acetyl-CoA + Serotonin <=> CoA + N-Acetylserotonin (R02911, EC 2.3.1.87). Catalysed by aralkylamine N-acetyltransferase: OSTLU_43627, OSTLU_7981.
* D-erythro-3-Methylmalate <=> 2-Oxobutanoate. 2-Oxobutanoate + CO2 + NADH + H+ <=> D-erythro-3-Methylmalate + NAD+ (R00994, EC 1.1.1.85). Catalysed by 3-isopropylmalate dehydrogenase: OSTLU_29616.
* D-Galactose <=> alpha-D-Galactose (R10619, EC 5.1.3.3). Catalysed by aldose 1-epimerase: OSTLU_51907.
* 2,5-Dioxopentanoate <=> 2-Oxoglutarate. 2,5-Dioxopentanoate + NADP+ + H2O <=> 2-Oxoglutarate + NADPH + H+ (R00264, EC 1.2.1.3). Catalysed by aldehyde dehydrogenase (NAD+): OSTLU_13873.
